Inositol phosphate metabolism in Escherichia coli 5 2239
Subsystem of AGORA2 Escherichia coli 5 2239, a genome-scale metabolic model of Escherichia coli 5 2239, version 2.01. It holds 11 reactions and 10 genes.

1. 1-Phosphatidyl-1D-Myo-Inositol-3, 4-Bisphosphate 4-Phosphohydrolase, EC 3.1.3.66
   Water + 1-phosphatidyl-1D-myo-inositol 3,4-bisphosphate(5-) → 1-phosphatidyl-1D-myo-inositol 3-phosphate(3-) + hydrogenphosphate  (cytosol)
   Genes: BD27_RS27450
   Rhea 17196; KEGG R07299

2. Inositol-1, 4, 5-Trisphosphate 3-Kinase
   ATP + 1D-myo-inositol 1,4,5-trisphosphate(6-) → ADP + proton + 1D-myo-inositol 1,3,4,5-tetrakisphosphate(8-)  (cytosol)
   Genes: WP_000570541.1 or BD27_RS06890
   MetaNetX MNXR101564

3. Inositol-1, 3, 4, 5-Trisphosphate 5-Phosphatase
   Water + 1D-myo-inositol 1,3,4,5-tetrakisphosphate(8-) → 1D-myo-inositol 1,3,4-trisphosphate(6-) + hydrogenphosphate  (cytosol)
   Genes: WP_000589487.1
   MetaNetX MNXR100889

4. Inositol-1, 4, 5-Trisphosphate 5-Phosphatase
   Water + 1D-myo-inositol 1,4,5-trisphosphate(6-) → (1R,2R,3R,4R,5R,6S)-2,3,5,6-tetrahydroxy-4-(phosphonatooxy)cyclohexyl phosphate + hydrogenphosphate  (cytosol)
   Genes: WP_000589487.1
   MetaNetX MNXR101565

5. Myo-Inositol 1-Phosphatase, EC 3.1.3.25
   Water + 1D-myo-inositol 1-phosphate(2-) → myo-inositol + hydrogenphosphate  (cytosol)
   Genes: BD27_RS18220
   Rhea 27673; KEGG R01185; MetaNetX MNXR101570

6. Inositol-3, 4-Bisphosphate 4-Phosphatase, EC 3.1.3.66
   Water + 1D-myo-Inositol 3,4-bisphosphate → 1D-myo-inositol 3-phosphate(2-) + hydrogenphosphate  (cytosol)
   Genes: BD27_RS27450
   MetaNetX MNXR100776

7. Myo-Inositol 3-Phosphatase, EC 3.1.3.25
   Water + 1D-myo-inositol 3-phosphate(2-) → myo-inositol + hydrogenphosphate  (cytosol)
   Genes: BD27_RS18220
   Rhea 30742; KEGG R01187; MetaNetX MNXR101574

8. Myo-Inositol 4-Phosphatase, EC 3.1.3.25
   Water + 1D-myo-inositol 4-phosphate(2-) → myo-inositol + hydrogenphosphate  (cytosol)
   Genes: BD27_RS18220
   Rhea 30738; KEGG R01186; MetaNetX MNXR101579

9. myo-Inositol-hexakisphosphate 6-phosphohydrolase
   Water + myo-inositol hexakisphosphate(12-) ⇌ myo-inositol 1,3,4,5,6-pentakisphosphate(10-) + hydrogenphosphate  (cytosol)
   Genes: BD27_RS01240 or WP_001132955.1

10. Phosphatidylinositol-3,4,5-trisphosphate 3-phosphohydrolase
   Water + 1-phosphatidyl-1D-myo-inositol 3,4,5-trisphosphate(7-) ⇌ phosphatidylinositol 4,5-bisphosphate + hydrogenphosphate  (cytosol)
   Genes: WP_000491488.1

11. ATP:1-phosphatidyl-1D-myo-inositol-4-phosphate 5-phosphotransferase
   ATP + 1-phosphatidyl-1D-myo-inositol 4-phosphate(3-) ⇌ ADP + proton + phosphatidylinositol 4,5-bisphosphate  (cytosol)
   Genes: WP_000193393.1 or WP_000818618.1

Genes: BD27_RS27450, WP_000589487.1, WP_000570541.1, BD27_RS06890, BD27_RS18220, BD27_RS01240, WP_001132955.1, WP_000491488.1, WP_000193393.1, WP_000818618.1